Glycolysis/gluconeogenesis in Streptococcus parauberis KRS 02083
Subsystem of AGORA2 Streptococcus parauberis KRS 02083, a genome-scale metabolic model of Streptococcus parauberis KRS 02083, version 2.01. It holds 34 reactions and 65 genes.

reaction | equation | compartment | EC | gene rule | PMID
6-phospho-beta-glucosidase | H2O + Salicin 6-phosphate -> 2-(Hydroxymethyl)phenol + D-Glucose 6-phosphate | cytosol | 3.2.1.86 | SPJ1_RS03060 or SPJ1_RS07630 or WP_003108053.1 or WP_003108065.1 or WP_003108013.1 or SPJ1_RS03420 or SPJ1_RS03340 or SPJ1_RS03175 or SPJ1_RS03195 or WP_003106786.1 or WP_003108027.1 or SPJ1_RS02915 or WP_003107990.1 or WP_003106329.1 or SPJ1_RS03210 or WP_003105623.1 or SPJ1_RS01945 | -
alpha-D-Glucose 6-phosphate ketol-isomerase | D-Glucose 6-phosphate <-> beta-D-glucose 6-phosphate | cytosol | 5.3.1.9 | SPJ1_RS07125 or WP_004235096.1 | -
beta-D-Glucose 6-phosphate ketol-isomerase | beta-D-glucose 6-phosphate <-> D-Fructose 6-phosphate | cytosol | 5.3.1.9 | WP_004235096.1 or SPJ1_RS07125 | -
Phosphofructokinase | ATP + D-Fructose 6-phosphate -> ADP + D-Fructose 1,6-bisphosphate + H+ | cytosol | 2.7.1.11 | 1207545.3.1197_22.peg | -
Fructose-Bisphosphate Aldolase | D-Fructose 1,6-bisphosphate <-> Dihydroxyacetone phosphate + Glyceraldehyde 3-phosphate | cytosol | 4.1.2.13 | 1207545.3.1844_5.peg | -
Triose-Phosphate Isomerase | Dihydroxyacetone phosphate <-> Glyceraldehyde 3-phosphate | cytosol | 5.3.1.1 | 1207545.3.307_45.peg | -
glyceraldehyde-3-phosphate dehydrogenase (NADP+) irreversible | Glyceraldehyde 3-phosphate + H2O + NADP+ -> 3-Phospho-D-glycerate + 2 H+ + NADPH | cytosol | - | SPJ1_RS04655 | -
Phosphoglycerate Kinase | 3-Phospho-D-glycerate + ATP <-> 3-Phospho-D-glyceroyl phosphate + ADP | cytosol | 2.7.2.3 | 1207545.3.1519_30.peg | -
Glyceraldehyde-3-Phosphate Dehydrogenase | Glyceraldehyde 3-phosphate + NAD+ + phosphate <-> 3-Phospho-D-glyceroyl phosphate + H+ + NADH | cytosol | 1.2.1.12, 1.2.1.59 | 1207545.3.1518_11.peg | -
D-Glyceraldehyde-3-phosphate:NADP+ oxidoreductase(phosphorylating) | Glyceraldehyde 3-phosphate + NADP+ + phosphate <-> 3-Phospho-D-glyceroyl phosphate + H+ + NADPH | cytosol | 1.2.1.13, 1.2.1.59 | 1207545.3.943_12.peg | -
Phosphoglycerate Mutase | D-Glycerate 2-phosphate <-> 3-Phospho-D-glycerate | cytosol | 5.4.2.1, 5.4.2.11, 5.4.2.12 | 1207545.3.896_33.peg | -
Fructose-Bisphosphatase | D-Fructose 1,6-bisphosphate + H2O -> D-Fructose 6-phosphate + phosphate | cytosol | 3.1.3.11 | 1207545.3.294_9.peg | -
Glucose-6-Phosphate Isomerase | D-Glucose 6-phosphate <-> D-Fructose 6-phosphate | cytosol | 5.3.1.9 | 1207545.3.1445_27.peg | -
phosphoglucomutase | beta D-Glucose 1-phosphate <-> beta-D-glucose 6-phosphate | cytosol | 5.4.2.2 | (WP_004234517.1 or SPJ1_RS01445) or (WP_004234517.1 or SPJ1_RS01445) | -
Phosphoglucomutase | D-Glucose 1-phosphate <-> D-Glucose 6-phosphate | cytosol | 5.4.2.2, 5.4.2.5, 5.4.2.8 | (SPJ1_RS06165 or WP_003105990.1) or (SPJ1_RS01445 or WP_004234517.1) | -
Salicin 6 phosphate glucohydrolase | H2O + Salicin 6-phosphate -> 2-(Hydroxymethyl)phenol + beta-D-glucose 6-phosphate | cytosol | 3.2.1.86 | (SPJ1_RS03060 or SPJ1_RS07630 or WP_003108053.1 or WP_003108065.1 or WP_003108013.1 or SPJ1_RS03340 or SPJ1_RS03420 or SPJ1_RS03195 or SPJ1_RS03175 or WP_003106786.1 or WP_003108027.1 or SPJ1_RS02915 or WP_003107990.1 or SPJ1_RS03210 or WP_003106329.1 or WP_003105623.1 or SPJ1_RS01945) or (SPJ1_RS01945 or SPJ1_RS03210 or WP_003106329.1 or WP_003105623.1 or SPJ1_RS02915 or WP_003107990.1 or SPJ1_RS03175 or SPJ1_RS03195 or WP_003106786.1 or WP_003108027.1 or SPJ1_RS03420 or SPJ1_RS03340 or WP_003108013.1 or WP_003108065.1 or WP_003108053.1 or SPJ1_RS07630 or SPJ1_RS03060) | -
Arbutin 6-phosphate glucohydrolase | Arbutin 6-phosphate + H2O -> D-Glucose 6-phosphate + Hydroquinone | cytosol | 3.2.1.86 | SPJ1_RS01945 or WP_003105623.1 or WP_003106329.1 or SPJ1_RS03210 or SPJ1_RS02915 or WP_003107990.1 or WP_003106786.1 or WP_003108027.1 or SPJ1_RS03175 or SPJ1_RS03195 or SPJ1_RS03420 or SPJ1_RS03340 or WP_003108065.1 or WP_003108013.1 or SPJ1_RS07630 or WP_003108053.1 or SPJ1_RS03060 | -
Arbutin 6-phosphate glucohydrolase | Arbutin 6-phosphate + H2O -> beta-D-glucose 6-phosphate + Hydroquinone | cytosol | 3.2.1.86 | (SPJ1_RS07630 or WP_003108053.1 or SPJ1_RS03060 or SPJ1_RS03420 or SPJ1_RS03340 or WP_003108013.1 or WP_003108065.1 or SPJ1_RS02915 or WP_003107990.1 or SPJ1_RS03175 or SPJ1_RS03195 or WP_003108027.1 or WP_003106786.1 or SPJ1_RS01945 or WP_003106329.1 or SPJ1_RS03210 or WP_003105623.1) or (WP_003108053.1 or SPJ1_RS07630 or SPJ1_RS03060 or SPJ1_RS03340 or SPJ1_RS03420 or WP_003108065.1 or WP_003108013.1 or SPJ1_RS02915 or WP_003107990.1 or WP_003108027.1 or WP_003106786.1 or SPJ1_RS03195 or SPJ1_RS03175 or SPJ1_RS01945 or WP_003105623.1 or SPJ1_RS03210 or WP_003106329.1) | -
Acetyl Coenzyme A Synthetase | Acetate + ATP + CoA -> Acetyl-CoA + AMP + Diphosphate | cytosol | 6.2.1.1 | - | -
pyruvate dehydrogenase (dihydrolipoamide) reversible | S-Acetyldihydrolipoamide + CoA <-> Acetyl-CoA + dihydrolipoamide | cytosol | 2.3.1.12 | SPJ1_RS05170 or WP_003108274.1 | -
pyruvate dehydrogenase (dihydrolipoamide dehydrogenase) | dihydrolipoamide + NAD+ -> H+ + lipoamide + NADH | cytosol | 1.8.1.4 | SPJ1_RS06255 or WP_003108433.1 or SPJ1_RS05175 | -
alpha-D-Hexose 1-phosphate 1,6-phosphomutase | alpha-D-Hexose 1-phosphate <-> alpha-D-Hexose 6-phosphate | cytosol | - | WP_004234517.1 or SPJ1_RS01445 | -
alcohol dehydrogenase (ethanol) | Ethanol + NAD+ <-> Acetaldehyde + H+ + NADH | cytosol | 1.1.1.1, 1.1.1.71 | (SPJ1_RS10580 or SPJ1_RS09545 or SPJ1_RS05295) or (SPJ1_RS10580 or SPJ1_RS09545 or SPJ1_RS05295) | -
6-phospho-beta-glucosidase | 6-Phospho-beta-D-glucosyl-(1,4)-D-glucose + H2O -> D-Glucose 6-phosphate + D-glucose | cytosol | 3.2.1.86 | (SPJ1_RS02915 or WP_003107990.1 or SPJ1_RS03175 or SPJ1_RS03195 or WP_003106786.1 or WP_003108027.1 or SPJ1_RS01945 or WP_003106329.1 or SPJ1_RS03210 or WP_003105623.1 or WP_003108053.1 or SPJ1_RS07630 or SPJ1_RS03060 or SPJ1_RS03420 or SPJ1_RS03340 or WP_003108065.1 or WP_003108013.1) or (WP_003107990.1 or SPJ1_RS02915 or WP_003106786.1 or WP_003108027.1 or SPJ1_RS03195 or SPJ1_RS03175 or SPJ1_RS01945 or WP_003105623.1 or WP_003106329.1 or SPJ1_RS03210 or SPJ1_RS07630 or WP_003108053.1 or SPJ1_RS03060 or SPJ1_RS03340 or SPJ1_RS03420 or WP_003108013.1 or WP_003108065.1) | -
aldose 1-epimerase (glucose), reversible | beta D-glucose <-> D-glucose | cytosol | 5.1.3.3 | SPJ1_RS08750 | -
Hexokinase (D-Glucose:ATP) | ATP + D-glucose -> ADP + D-Glucose 6-phosphate + H+ | cytosol | 2.7.1.1, 2.7.1.2 | WP_003108168.1 or SPJ1_RS04235 | -
Enolase | D-Glycerate 2-phosphate <-> H2O + Phosphoenolpyruvate | cytosol | 4.2.1.11 | 1207545.3.188_3.peg | -
Pyruvate Kinase | ADP + H+ + Phosphoenolpyruvate -> ATP + Pyruvate | cytosol | 2.7.1.40 | 1207545.3.1198_36.peg | -
L-Lactate Dehydrogenase | L-lactate + NAD+ <-> H+ + NADH + Pyruvate | cytosol | 1.1.1.27 | (WP_003104251.1 or SPJ1_RS02980) or (SPJ1_RS02980 or WP_003104251.1) | -
Pyruvate,phosphate dikinase. | ATP + phosphate + Pyruvate -> AMP + H+ + Phosphoenolpyruvate + Diphosphate | cytosol | 2.7.9.1 | WP_003108083.1 or SPJ1_RS03520 | -
fructose-1-phosphate kinase | ATP + D-Fructose 1-phosphate -> ADP + D-Fructose 1,6-bisphosphate + H+ | cytosol | 2.7.1.56 | ((SPJ1_RS00330 or WP_004234268.1) and (SPJ1_RS01355 or WP_003109002.1 or WP_037619825.1 or SPJ1_RS10815)) or (SPJ1_RS08385 or WP_004235285.1) | -
glucose-1-phosphate adenylyltransferase | ATP + D-Glucose 1-phosphate + H+ -> ADP alpha-D-glucoside(2-) + Diphosphate | cytosol | 2.7.7.27 | SPJ1_RS00785 and (SPJ1_RS00790 or WP_004234328.1) | -
ATPD-glucose 6-phosphotransferase | ATP + beta D-glucose -> ADP + beta-D-glucose 6-phosphate + H+ | cytosol | 2.7.1.1 | SPJ1_RS04235 or WP_003108168.1 | -
Phosphofructokinase | ATP + D-Tagatose 6-phosphate -> ADP + H+ + D-Tagatose 1,6-biphosphate | cytosol | 2.7.1.11 | ((SPJ1_RS00330 or WP_004234268.1) and (WP_037619825.1 or WP_003109002.1 or SPJ1_RS01355 or SPJ1_RS10815)) or (WP_003103695.1 or SPJ1_RS05900) or SPJ1_RS09105 or WP_003103055.1 or (WP_004235285.1 or SPJ1_RS08385) | -